One subsystem of 205920.11 (emmamglass/PATHGENN), a genome-scale metabolic model of Ehrlichia chaffeensis str. Arkansas: 36 reactions and 6 genes.
The model file names no subsystems; reactions are grouped by the subsystem or pathway that their identifiers have in BiGG, VMH, KEGG or MetaCyc, so a group may be only a fragment of its pathway.
The model names genes by KEGG entries, such as ech:ECH_0669. These are probably homologs, not this organism's own genes.

1. (3R)-3-Hydroxypalmitoyl-[acyl-carrier-protein]:NADP+ oxidoreductase, EC 1.1.1.100, 2.3.1.85, 2.3.1.86
   R-3-hydroxypalmitoyl-acyl-carrierprotein- + NADP + 2 H+ <=> 3-oxohexadecanoyl-acp + NADPH  (cytosol)
   Genes: ech:ECH_0669 or lpak:GDS87_09945

2. 3-oxoacyl-[acyl-carrier-protein] synthase, EC 2.3.1.179, 2.3.1.180, 2.3.1.41
   Myristoyl-ACP + Malonyl-acyl-carrierprotein- <=> CO2 + 3-oxohexadecanoyl-acp + ACP  (cytosol)
   Genes: ech:ECH_0882

3. 3-oxo-hexanoyl-[acyl-carrier protein] synthase, EC 2.3.1.179, 2.3.1.180, 2.3.1.41
   Malonyl-acyl-carrierprotein- + Butyryl-ACP <=> CO2 + 3-Oxohexanoyl-[acp] + ACP  (cytosol)
   Genes: ech:ECH_0882

4. 3-Hydroxyhexanoyl-[Acyl-Carrier Protein] Reductase, EC 1.1.1.100, 2.3.1.85, 2.3.1.86
   D-3-Hydroxyhexanoyl-[acp] + NADP <=> 3-Oxohexanoyl-[acp] + NADPH  (cytosol)
   Genes: ech:ECH_0669 or lpak:GDS87_09945

5. 3-oxo-decanoyl-[acyl-carrier protein] synthase, EC 2.3.1.179, 2.3.1.180, 2.3.1.41
   Octanoyl-ACP + Malonyl-acyl-carrierprotein- <=> CO2 + 3-oxodecanoyl-acp + ACP  (cytosol)
   Genes: ech:ECH_0882

6. (3R)-3-Hydroxydecanoyl-[acyl-carrier-protein]:NADP+ oxidoreductase, EC 1.1.1.100, 2.3.1.85, 2.3.1.86
   (R)-3-Hydroxydecanoyl-[acyl-carrier protein] + NADP <=> 3-oxodecanoyl-acp + NADPH + H+  (cytosol)
   Genes: ech:ECH_0669 or lpak:GDS87_09945

7. Beta-Ketoacyl-Acp Synthetase, EC 2.3.1.179, 2.3.1.180, 2.3.1.41
   Dodecanoyl-ACP + Malonyl-acyl-carrierprotein- <=> CO2 + 3-oxotetradecanoyl-acp + ACP  (cytosol)
   Genes: ech:ECH_0882

8. 3-Oxo-Meristoyl-[Acyl-Carrier Protein] Reductase, EC 1.1.1.100, 2.3.1.85, 2.3.1.86
   HMA + NADP <=> 3-oxotetradecanoyl-acp + NADPH  (cytosol)
   Genes: ech:ECH_0669 or lpak:GDS87_09945

9. 3-oxo-octanoyl-[acyl-carrier protein] synthase, EC 2.3.1.179, 2.3.1.180, 2.3.1.41
   H+ + Hexanoyl-ACP + Malonyl-acyl-carrierprotein- <=> CO2 + 3-oxooctanoyl-acp + ACP  (cytosol)
   Genes: ech:ECH_0882

10. (3R)-3-Hydroxyoctanoyl-[acyl-carrier-protein]:NADP+ oxidoreductase, EC 1.1.1.100, 2.3.1.85, 2.3.1.86
   (R)-3-Hydroxyoctanoyl-[acyl-carrier protein] + NADP <=> 3-oxooctanoyl-acp + NADPH + H+  (cytosol)
   Genes: ech:ECH_0669 or lpak:GDS87_09945

11. Acetoacetyl-[Acyl-Carrier Protein] Synthase, EC 2.3.1.179, 2.3.1.180, 2.3.1.41
   Acetyl-ACP + Malonyl-acyl-carrierprotein- <=> CO2 + Acetoacetyl-ACP + ACP  (cytosol)
   Genes: ech:ECH_0882

12. (3R)-3-Hydroxybutanoyl-[acyl-carrier protein]:NADP+ oxidoreductase, EC 1.1.1.100, 2.3.1.85, 2.3.1.86
   (R)-3-Hydroxybutanoyl-[acyl-carrier protein] + NADP <=> Acetoacetyl-ACP + NADPH  (cytosol)
   Genes: ech:ECH_0669 or lpak:GDS87_09945

13. 3-oxo-dodecanoyl-[acyl-carrier protein] synthase, EC 2.3.1.179, 2.3.1.180, 2.3.1.41
   Decanoyl-ACP + Malonyl-acyl-carrierprotein- <=> CO2 + 3-oxododecanoyl-acp + ACP  (cytosol)
   Genes: ech:ECH_0882

14. 3-Oxo-Dodecanoyl-[Acyl-Carrier Protein] Reductase, EC 1.1.1.100, 2.3.1.85, 2.3.1.86
   D-3-Hydroxydodecanoyl-[acp] + NADP <=> 3-oxododecanoyl-acp + NADPH  (cytosol)
   Genes: ech:ECH_0669 or lpak:GDS87_09945

15. 3-Oxoacyl-[Acyl-Carrier-Protein] Synthase Homolog, EC 2.3.1.-, 2.3.1.179, 2.3.1.41
   H+ + hexadecanoyl-acp + Malonyl-acyl-carrierprotein- <=> 3-Oxostearoyl-[acp] + CO2 + ACP  (cytosol)
   Genes: ech:ECH_0882

16. C-acyltransferase(decarboxylating, oxoacyl- and enoyl-reducing), EC 1.3.1.9, 2.3.1.86
   Myristoyl-ACP + NAD <=> (2E)-Tetradecenoyl-[acp] + NADH + 2 H+  (cytosol)
   Genes: echa:ECHHL_0720 or ech:ECH_0974

17. C-acyltransferase(decarboxylating, oxoacyl- and enoyl-reducing and, EC 1.3.1.10, 2.3.1.85
   NADP + Myristoyl-ACP <=> NADPH + 2 H+ + (2E)-Tetradecenoyl-[acp]  (cytosol)
   Genes: echa:ECHHL_0720

18. Fatty-Acid Synthase, EC 2.3.1.85, 2.3.1.86, 4.2.1.59
   HMA <=> H2O + (2E)-Tetradecenoyl-[acp]  (cytosol)
   Genes: ech:ECH_1073

19. Fatty-Acid Synthase, EC 2.3.1.85, 2.3.1.86, 4.2.1.58
   (R)-3-Hydroxyoctanoyl-[acyl-carrier protein] <=> H2O + (2E)-Octenoyl-[acp]  (cytosol)
   Genes: ech:ECH_1073

20. Enoyl-[Acyl-Carrier-Protein] Reductase (Nadph) (N-C8:0), EC 1.3.1.10, 1.3.1.39, 2.3.1.85
   (2E)-Octenoyl-[acp] + NADPH + H+ <=> NADP + Octanoyl-ACP  (cytosol)
   Genes: echa:ECHHL_0720

21. Trans Oct-2-Enoyl-[Acp] Reductase, EC 1.3.1.9, 2.3.1.86
   NAD + Octanoyl-ACP <=> NADH + H+ + (2E)-Octenoyl-[acp]  (cytosol)
   Genes: echa:ECHHL_0720 or ech:ECH_0974

22. Fatty-Acid Synthase, EC 2.3.1.85, 2.3.1.86, 4.2.1.58
   D-3-Hydroxyhexanoyl-[acp] <=> H2O + (2E)-Hexenoyl-[acp]  (cytosol)
   Genes: ech:ECH_1073

23. Enoyl-[Acyl-Carrier-Protein] Reductase (Nadph) (N-C6:0), EC 1.3.1.10, 1.3.1.39, 2.3.1.85
   (2E)-Hexenoyl-[acp] + NADPH + H+ <=> Hexanoyl-ACP + NADP  (cytosol)
   Genes: echa:ECHHL_0720

24. Trans Hex-2-Enoyl-[Acp]-Reductase, EC 1.3.1.9, 2.3.1.86
   NAD + Hexanoyl-ACP <=> NADH + H+ + (2E)-Hexenoyl-[acp]  (cytosol)
   Genes: echa:ECHHL_0720 or ech:ECH_0974

25. Fatty-Acid Synthase, EC 2.3.1.85, 2.3.1.86, 4.2.1.58
   (R)-3-Hydroxydecanoyl-[acyl-carrier protein] <=> H2O + H+ + (2E)-Decenoyl-[acp]  (cytosol)
   Genes: ech:ECH_1073

26. 2enoyl-acp reductase (c10:0), EC 1.3.1.9, 2.3.1.86
   Decanoyl-ACP + NAD <=> (2E)-Decenoyl-[acp] + NADH + 2 H+  (cytosol)
   Genes: echa:ECHHL_0720 or ech:ECH_0974

27. Enoyl-[Acyl-Carrier-Protein] Reductase (Nadph) (N-C10:0), EC 1.3.1.10, 2.3.1.85
   NADPH + 2 H+ + (2E)-Decenoyl-[acp] <=> NADP + Decanoyl-ACP  (cytosol)
   Genes: echa:ECHHL_0720

28. Crotonoyl-[Acyl-Carrier-Protein] Hydratase, EC 4.2.1.58
   (R)-3-Hydroxybutanoyl-[acyl-carrier protein] <=> H2O + But-2-enoyl-[acyl-carrier protein]  (cytosol)
   Genes: ech:ECH_1073

29. 2enoyl-acp reductase (c4:0), EC 1.3.1.9, 2.3.1.86
   Butyryl-ACP + NAD <=> But-2-enoyl-[acyl-carrier protein] + NADH + 2 H+  (cytosol)
   Genes: echa:ECHHL_0720 or ech:ECH_0974

30. Enoyl-[Acyl-Carrier-Protein] Reductase (Nadph) (N-C4:0), EC 1.3.1.10
   NADPH + 2 H+ + But-2-enoyl-[acyl-carrier protein] <=> NADP + Butyryl-ACP  (cytosol)
   Genes: echa:ECHHL_0720

31. Fatty-Acid Synthase, EC 2.3.1.85, 2.3.1.86, 4.2.1.58
   D-3-Hydroxydodecanoyl-[acp] <=> H2O + (2E)-Dodecenoyl-[acp]  (cytosol)
   Genes: ech:ECH_1073

32. Trans Dodec-2-Enoyl-[Acp] Reductase, EC 1.3.1.9, 2.3.1.86
   Dodecanoyl-ACP + NAD <=> (2E)-Dodecenoyl-[acp] + NADH + 2 H+  (cytosol)
   Genes: echa:ECHHL_0720 or ech:ECH_0974

33. Enoyl-[Acyl-Carrier-Protein] Reductase (Nadph) (N-C12:0), EC 1.3.1.10, 1.3.1.39, 2.3.1.85
   NADPH + 2 H+ + (2E)-Dodecenoyl-[acp] <=> NADP + Dodecanoyl-ACP  (cytosol)
   Genes: echa:ECHHL_0720

34. Fatty-Acid Synthase, EC 2.3.1.85, 2.3.1.86, 4.2.1.61
   2 H+ + R-3-hydroxypalmitoyl-acyl-carrierprotein- <=> H2O + (2E)-Hexadecenoyl-[acp]  (cytosol)
   Genes: ech:ECH_1073

35. Hexadecanoyl-[Acyl-Carrier Protein:Malonyl-Coa, EC 1.3.1.10, 2.3.1.85
   (2E)-Hexadecenoyl-[acp] + NADPH + H+ <=> hexadecanoyl-acp + NADP  (cytosol)
   Genes: echa:ECHHL_0720

36. 2enoyl-acp reductase (c16:0), EC 1.3.1.9, 2.3.1.86
   NAD + hexadecanoyl-acp <=> NADH + H+ + (2E)-Hexadecenoyl-[acp]  (cytosol)
   Genes: echa:ECHHL_0720 or ech:ECH_0974

Subsystem: Fatty acid biosynthesis